A KEGG organism pathway
Organism: Burkholderia pseudomallei NAU35A-3 (Prokaryotes > Bacteria > Betaproteobacteria > Burkholderia)
Projected from a reference pathway through KEGG orthologs, so not all of it need apply to this organism.

[Reaction sequence 1]
Step 1: alpha-D-Glucose => alpha-D-Glucose 6-phosphate. ATP + alpha-D-Glucose <=> ADP + alpha-D-Glucose 6-phosphate (R01786, EC 2.7.1.2). Catalysed by glucokinase: glk (BBU_2952).
Step 2: alpha-D-Glucose 6-phosphate <=> D-Fructose 6-phosphate (R13199, EC 5.3.1.9). Catalysed by glucose-6-phosphate isomerase: BBU_108.
Step 3: D-Fructose 6-phosphate => D-Fructose 1,6-bisphosphate. ATP + D-Fructose 6-phosphate <=> ADP + D-Fructose 1,6-bisphosphate (R00756, EC 2.7.1.11). Catalysed by 6-phosphofructokinase 2: BBU_4051.
Step 4: D-Fructose 1,6-bisphosphate <=> Glycerone phosphate + D-Glyceraldehyde 3-phosphate (R01068, EC 4.1.2.13). Catalysed by fructose-bisphosphate aldolase, class II: fba (BBU_1381).
Step 5: Glycerone phosphate <=> D-Glyceraldehyde 3-phosphate. D-Glyceraldehyde 3-phosphate <=> Glycerone phosphate (R01015, EC 5.3.1.1). Catalysed by triosephosphate isomerase (TIM): tpiA (BBU_996).
Step 6: D-Glyceraldehyde 3-phosphate <=> 3-Phospho-D-glyceroyl phosphate. D-Glyceraldehyde 3-phosphate + Orthophosphate + NAD+ <=> 3-Phospho-D-glyceroyl phosphate + NADH + H+ (R01061, EC 1.2.1.12). Catalysed by glyceraldehyde 3-phosphate dehydrogenase (phosphorylating): gap (BBU_2606).
Step 7: 3-Phospho-D-glyceroyl phosphate <=> 3-Phospho-D-glycerate. ATP + 3-Phospho-D-glycerate <=> ADP + 3-Phospho-D-glyceroyl phosphate (R01512, EC 2.7.2.3). Catalysed by phosphoglycerate kinase: BBU_1383.
Step 8: 3-Phospho-D-glycerate <=> 2-Phospho-D-glycerate. 2-Phospho-D-glycerate <=> 3-Phospho-D-glycerate (R01518, EC 5.4.2.11). Catalysed by 2,3-bisphosphoglycerate-dependent phosphoglycerate mutase: gpmA (BBU_1680); 2,3-bisphosphoglycerate-dependent phosphoglycerate mutase: BBU_2658.
Step 9: 2-Phospho-D-glycerate <=> Phosphoenolpyruvate. 2-Phospho-D-glycerate <=> Phosphoenolpyruvate + H2O (R00658, EC 4.2.1.11). Catalysed by enolase 1/2/3: eno (BBU_3293).
Step 10: Phosphoenolpyruvate => Pyruvate. ATP + Pyruvate <=> ADP + Phosphoenolpyruvate (R00200, EC 2.7.1.40). Catalysed by pyruvate kinase: pyk (BBU_1382), pyk (BBU_3446).

[Reaction sequence 2]
Step 1: Oxaloacetate => Phosphoenolpyruvate. GTP + Oxaloacetate <=> GDP + Phosphoenolpyruvate + CO2 (R00431, EC 4.1.1.32). Catalysed by phosphoenolpyruvate carboxykinase (GTP): BBU_869. Alternatively: ITP + Oxaloacetate <=> IDP + Phosphoenolpyruvate + CO2 (R00726, EC 4.1.1.32). Catalysed by phosphoenolpyruvate carboxykinase (GTP): BBU_869.
Step 2: Phosphoenolpyruvate <=> 2-Phospho-D-glycerate. Reaction R00658 (eno), as in step 9 of reaction sequence 1.
Step 3: 2-Phospho-D-glycerate <=> 3-Phospho-D-glycerate. Reaction R01518 (gpmA, BBU_2658), as in step 8 of reaction sequence 1.
Step 4: 3-Phospho-D-glycerate <=> 3-Phospho-D-glyceroyl phosphate. Reaction R01512 (BBU_1383), as in step 7 of reaction sequence 1.
Step 5: 3-Phospho-D-glyceroyl phosphate <=> D-Glyceraldehyde 3-phosphate. Reaction R01061 (gap), as in step 6 of reaction sequence 1.
Step 6: D-Glyceraldehyde 3-phosphate <=> Glycerone phosphate. Reaction R01015 (tpiA), as in step 5 of reaction sequence 1.
Step 7: Glycerone phosphate + D-Glyceraldehyde 3-phosphate <=> D-Fructose 1,6-bisphosphate. Reaction R01068 (fba), as in step 4 of reaction sequence 1.
Step 8: D-Fructose 1,6-bisphosphate => D-Fructose 6-phosphate. D-Fructose 1,6-bisphosphate + H2O <=> D-Fructose 6-phosphate + Orthophosphate (R00762, EC 3.1.3.11). Catalysed by fructose-1,6-bisphosphatase I: BBU_3007.

[Reaction sequence 3]
Step 1: Pyruvate + Thiamin diphosphate => 2-(alpha-Hydroxyethyl)thiamine diphosphate. Pyruvate + Thiamin diphosphate <=> 2-(alpha-Hydroxyethyl)thiamine diphosphate + CO2 (R00014, EC 1.2.4.1). Catalysed by pyruvate dehydrogenase E1 component: aceE (BBU_3261), aceE (BBU_4314).
Step 2: 2-(alpha-Hydroxyethyl)thiamine diphosphate + Enzyme N6-(lipoyl)lysine <=> [Dihydrolipoyllysine-residue acetyltransferase] S-acetyldihydrolipoyllysine + Thiamin diphosphate (R03270, EC 1.2.4.1). Catalysed by pyruvate dehydrogenase E1 component: aceE.
Step 3: [Dihydrolipoyllysine-residue acetyltransferase] S-acetyldihydrolipoyllysine <=> Acetyl-CoA + Enzyme N6-(dihydrolipoyl)lysine. Acetyl-CoA + Enzyme N6-(dihydrolipoyl)lysine <=> CoA + [Dihydrolipoyllysine-residue acetyltransferase] S-acetyldihydrolipoyllysine (R02569, EC 2.3.1.12). Catalysed by pyruvate dehydrogenase E2 component (dihydrolipoyllysine-residue acetyltransferase): aceF (BBU_3262).
* Alternative to steps 1-3: Pyruvate => Acetyl-CoA. Pyruvate + CoA + NAD+ <=> Acetyl-CoA + CO2 + NADH + H+ (R00209, EC 1.2.1.104). Catalysed by pyruvate dehydrogenase E1 component: aceE; dihydrolipoyl dehydrogenase: lpdA (BBU_3263), lpdA (BBU_3719), lpdA (BBU_612); pyruvate dehydrogenase E2 component (dihydrolipoyllysine-residue acetyltransferase): aceF.
Step 4: Enzyme N6-(dihydrolipoyl)lysine <=> Enzyme N6-(lipoyl)lysine. Enzyme N6-(dihydrolipoyl)lysine + NAD+ <=> Enzyme N6-(lipoyl)lysine + NADH + H+ (R07618, EC 1.8.1.4). Catalysed by dihydrolipoyl dehydrogenase: lpdA.

[Further reactions]
* alpha-D-Glucose <=> beta-D-Glucose (R01602, EC 5.1.3.3). Catalysed by aldose 1-epimerase: BBU_2594.
* beta-D-Glucose => beta-D-Glucose 6-phosphate. ATP + beta-D-Glucose <=> ADP + beta-D-Glucose 6-phosphate (R01600, EC 2.7.1.2). Catalysed by glucokinase: glk.
* alpha-D-Glucose 6-phosphate <=> beta-D-Glucose 6-phosphate (R02739, EC 5.3.1.9). Catalysed by glucose-6-phosphate isomerase: BBU_108.
* alpha-D-Glucose 6-phosphate <=> beta-D-Fructose 6-phosphate (R02740, EC 5.3.1.9). Catalysed by glucose-6-phosphate isomerase: BBU_108.
* Pyruvate <=> Phosphoenolpyruvate. ATP + Pyruvate + H2O <=> AMP + Phosphoenolpyruvate + Orthophosphate (R00199, EC 2.7.9.2). Catalysed by pyruvate, water dikinase: ppsA (BBU_22).
* Acetate => Acetyl-CoA. ATP + Acetate + CoA <=> AMP + Diphosphate + Acetyl-CoA (R00235, EC 6.2.1.1). Catalysed by acetyl-CoA synthetase: BBU_5428, acs (BBU_5734), BBU_810.
* Acetaldehyde <=> Acetate. Acetaldehyde + NAD+ + H2O <=> Acetate + NADH + H+ (R00710, EC 1.2.1.3). Catalysed by aldehyde dehydrogenase (NAD+): BBU_1160, BBU_248.
* Acetaldehyde <=> Acetate. Acetaldehyde + NADP+ + H2O <=> Acetate + NADPH + H+ (R00711, EC 1.2.1.-). Catalysed by aldehyde dehydrogenase: acoD (BBU_2166).
* Ethanol <=> Acetaldehyde. Ethanol + NADP+ <=> Acetaldehyde + NADPH + H+ (R00746, EC 1.1.1.2). Catalysed by alcohol dehydrogenase (NADP+): BBU_1952.
* Ethanol <=> Acetaldehyde. Ethanol + NAD+ <=> Acetaldehyde + NADH + H+ (R00754, EC 1.1.1.1). Catalysed by S-(hydroxymethyl)glutathione dehydrogenase / alcohol dehydrogenase: BBU_1360; alcohol dehydrogenase, propanol-preferring: BBU_4064, BBU_4092; alcohol dehydrogenase: BBU_316.
* D-Glucose 1-phosphate => alpha-D-Glucose. D-Glucose 1-phosphate + H2O <=> alpha-D-Glucose + Orthophosphate (R00947, EC 3.1.3.10). Catalysed by glucose-1-phosphatase: BBU_4625.
* D-Glucose 1-phosphate <=> alpha-D-Glucose 6-phosphate (R00959, EC 5.4.2.2). Catalysed by phosphomannomutase / phosphoglucomutase: BBU_2898.

The pathway described above: Glycolysis / Gluconeogenesis - Burkholderia pseudomallei NAU35A-3
KEGG pathway bpsa00010
Class: Metabolism > Carbohydrate metabolism

[Modules complete in this genome]
* Glycolysis, core module involving three-carbon compounds (M00002)
* Gluconeogenesis, oxaloacetate => fructose-6P (M00003)
* Glycolysis (Embden-Meyerhof pathway), glucose => pyruvate (M00001)
* Pyruvate oxidation, pyruvate => acetyl-CoA (M00307)
